Alternate Carbon and Nitrogen source, Amines and Polyamines Metabolism in an organism or community that the file does not name
Subsystem of CP015225 (sDiegoMart/coralme), a genome-scale metabolic model of an organism or community that the file does not name. It holds 5 reactions and 10 genes.
The model file names no subsystems; reactions are grouped by the subsystem or pathway that their identifiers have in BiGG, VMH, KEGG or MetaCyc, so a group may be only a fragment of its pathway.

- H2O + NADP+ + Betaine aldehyde -> 2 H+ + NADPH + Glycine betaine in the cytosol. Betaine-aldehyde dehydrogenase (EC 1.2.1.8), encoded by G_PA14_70950.
- H2O + Choline sulfate -> H+ + Sulfate + Choline in the cytosol. CHOLINE-SULFATASE-RXN (EC 3.1.6.6), encoded by G_PA14_00380.
- NAD+ + L-Carnitine -> H+ + NADH + 3 dehydrocarnitine in the cytosol. Carnitine 3 dehydrogenase (EC 1.1.1.108, 3.1.2.-), encoded by G_PA14_71120 and G_PA14_71140.
- H2O + Glycine betaine coenzyme A -> H+ + CoA + Glycine betaine in the cytosol. Glycine betaine CoA thioesterase (EC 2.8.3.5), encoded by G_PA14_38660 and G_PA14_38640.
- H2O + FMN + N,N-Dimethylglycine <-> Formaldehyde + Reduced FMN + Sarcosine in the cytosol. Dimethylglycine dehydrogenase (EC 3.4.13.19), encoded by G_PA14_71240 and G_PA14_71250 and G_PA14_71260 and G_PA14_71280.